One subsystem of MegaModel for ASV00170 from 3 GCFs (ModelSEED/ProjectNotebooks), a genome-scale metabolic model of an organism or community that the file does not name: 28 reactions and 11 genes.
The model file names no subsystems; reactions are grouped by the subsystem or pathway that their identifiers have in BiGG, VMH, KEGG or MetaCyc, so a group may be only a fragment of its pathway.

1. CDP-glycerol polyglycerophosphate glycerophosphotransferase
   N-Acetyl-beta-D-mannosaminyl-1,4-N-acetyl-D- glucosaminyldiphosphoundecaprenol + 45 CDPglycerol ⇌ 45 CMP + 45 H+ + Prenol-45n teichoic acid  (cytosol)

2. D-alanine-polyphosphoribitol ligase
   Prenol-45n teichoic acid + 45 D-alanine + 45 ATP → Prenol-45n teichoic acid-alanine substituted + 45 AMP + 45 H2O + 45 Diphosphate  (cytosol)
   Genes: Paraclostridium_bifermentans_WYM__.RAST.CDS.1828 and Paraclostridium_bifermentans_WYM__.RAST.CDS.1829 and Paraclostridium_bifermentans_WYM__.RAST.CDS.1830 and Paraclostridium_bifermentans_WYM__.RAST.CDS.1827

3. Teichoic acid D-alanine substituted export
   Peptidoglycan polymer (n-1 subunits) + Prenol-45n teichoic acid-alanine substituted ⇌ glycerol teichoic acid (n=45), linked, D-ala substituted + Undecaprenyl phosphate  (cytosol)

4. Teichoic acid glucose substituted export
   Peptidoglycan polymer (n-1 subunits) + Prenol-45n teichoic acid-glucose substituted ⇌ glycerol teichoic acid (n=45), linked, glucose substituted + Undecaprenyl phosphate  (cytosol)

5. Teichoic acid unsubstituted export
   Peptidoglycan polymer (n-1 subunits) + Prenol-45n teichoic acid ⇌ glycerol teichoic acid (n=45), linked, unsubstituted + Undecaprenyl phosphate  (cytosol)

6. Polyglycerol-phosphate alpha-glucosyltransferase
   Prenol-45n teichoic acid + 45 UDPglucose ⇌ Prenol-45n teichoic acid-glucose substituted + 45 H+ + 45 UDP  (cytosol)
   Genes: Paraclostridium_bifermentans_WYM__.RAST.CDS.1711

7. Hexadecanoyl(palmitoyl)-glycerol-3-phosphate O-acyltransferase
   Glycerol 3-phosphate + fa6coa,Iso-C16:0 CoA Isohexadecanoyl-CoA ⇌ 1-hexadecanoyl-sn-glycerol 3-phosphate + CoA  (cytosol)
   Genes: Paraclostridium_bifermentans_WYM__.RAST.CDS.2651 and Paraclostridium_bifermentans_WYM__.RAST.CDS.1087

8. Peptidoglycan subunit synthesis
   Peptidoglycan polymer (n-1 subunits) + Undecaprenyl-diphospho-N-acetylmuramoyl-(N-acetylglucosamine)-L-ala-D-glu-meso-2,6-diaminopimeloyl-D-ala-D-ala + H+ → Peptidoglycan polymer (n subunits) + Undecaprenyl diphosphate + CO2  (cytosol)
   Genes: Paraclostridium_bifermentans_WYM__.RAST.CDS.2133 or Paraclostridium_bifermentans_WYM__.RAST.CDS.427 or Paraclostridium_bifermentans_WYM__.RAST.CDS.1967 or Paraclostridium_bifermentans_WYM__.RAST.CDS.857

9. Tetradecanoyl-CoA(myristoyl)-glycerol-3-phosphate O-acyltransferase
   Glycerol 3-phosphate + Tetradecanoyl-CoA (n-C14:0CoA) ⇌ 1-tetradecanoyl-sn-glycerol 3-phosphate + CoA  (cytosol)
   Genes: Paraclostridium_bifermentans_WYM__.RAST.CDS.2651 and Paraclostridium_bifermentans_WYM__.RAST.CDS.1087

10. Myristoyl-lipoteichoic acid synthesis n=24 linked glucose substituted
   Myristoyllipoteichoic acid (n=24), linked, unsubstituted + 24 UDPglucose ⇌ Myristoyllipoteichoic acid (n=24), linked, glucose substituted + 24 H+ + 24 UDP  (cytosol)
   Genes: Paraclostridium_bifermentans_WYM__.RAST.CDS.1711

11. Palmitoyl-lipoteichoic acid synthesis n=24 linked glucose substituted
   Palmitoyllipoteichoic acid (n=24), linked, unsubstituted + 24 UDPglucose ⇌ Palmitoyllipoteichoic acid (n=24), linked, glucose substituted + 24 H+ + 24 UDP  (cytosol)
   Genes: Paraclostridium_bifermentans_WYM__.RAST.CDS.1711

12. Stearoyl-lipoteichoic acsd synthesis n=24 linked glucose substituted
   Stearoyllipoteichoic acid (n=24), linked, unsubstituted + 24 UDPglucose ⇌ Stearoyllipoteichoic acid (n=24), linked, glucose substituted + 24 H+ + 24 UDP  (cytosol)
   Genes: Paraclostridium_bifermentans_WYM__.RAST.CDS.1711

13. Anteisopentadecanoyl-lipoteichoic acid synthesis n=24 linked glucose substituted
   Anteisopentadecanoyllipoteichoic acid (n=24), linked, unsubstituted + 24 UDPglucose ⇌ Anteisopentadecanoyllipoteichoic acid (n=24), linked, glucose substituted + 24 H+ + 24 UDP  (cytosol)
   Genes: Paraclostridium_bifermentans_WYM__.RAST.CDS.1711

14. Anteisoheptadecanoyl-lipoteichoic acid synthesis n=24 linked glucose substituted
   Anteisoheptadecanoyllipoteichoic acid (n=24), linked, unsubstituted + 24 UDPglucose ⇌ Anteisoheptadecanoyllipoteichoic acid (n=24), linked, glucose substituted + 24 H+ + 24 UDP  (cytosol)
   Genes: Paraclostridium_bifermentans_WYM__.RAST.CDS.1711

15. Isotetradecanoyl-lipoteichoic acid synthesis n=24 linked glucose substituted
   Isotetradecanoyllipoteichoic acid (n=24), linked, unsubstituted + 24 UDPglucose ⇌ Isotetradecanoyllipoteichoic acid (n=24), linked, glucose substituted + 24 H+ + 24 UDP  (cytosol)
   Genes: Paraclostridium_bifermentans_WYM__.RAST.CDS.1711

16. Isopentadecanoyl-lipoteichoic acid synthesis n=24 linked glucose substituted
   Isopentadecanoyllipoteichoic acid (n=24), linked, unsubstituted + 24 UDPglucose ⇌ Isopentadecanoyllipoteichoic acid (n=24), linked, glucose substituted + 24 H+ + 24 UDP  (cytosol)
   Genes: Paraclostridium_bifermentans_WYM__.RAST.CDS.1711

17. Isohexadecanoyl-lipoteichoic acid synthesis n=24 linked glucose substituted
   Isohexadecanoyllipoteichoic acid (n=24), linked, unsubstituted + 24 UDPglucose ⇌ Isohexadecanoyllipoteichoic acid (n=24), linked, glucose substituted + 24 H+ + 24 UDP  (cytosol)
   Genes: Paraclostridium_bifermentans_WYM__.RAST.CDS.1711

18. Isoheptadecanoyl-lipoteichoic acid synthesis n=24 linked glucose substituted
   Isoheptadecanoyllipoteichoic acid (n=24), linked, unsubstituted + 24 UDPglucose ⇌ Isoheptadecanoyllipoteichoic acid (n=24), linked, glucose substituted + 24 H+ + 24 UDP  (cytosol)
   Genes: Paraclostridium_bifermentans_WYM__.RAST.CDS.1711

19. Myristoyl-lipoteichoic acid synthesis n=24 unlinked D-alanine substituted
   24 D-alanine + 24 ATP + Myristoyllipoteichoic acid (n=24), linked, unsubstituted → Myristoyllipoteichoic acid (n=24), linked, D-alanine substituted + 24 AMP + 24 H2O + 24 Diphosphate  (cytosol)
   Genes: Paraclostridium_bifermentans_WYM__.RAST.CDS.1830

20. Palmitoyl-lipoteichoic acid synthesis n=24 unlinked D-alanine substituted
   24 D-alanine + 24 ATP + Palmitoyllipoteichoic acid (n=24), linked, unsubstituted → Palmitoyllipoteichoic acid (n=24), linked, D-alanine substituted + 24 AMP + 24 H2O + 24 Diphosphate  (cytosol)
   Genes: Paraclostridium_bifermentans_WYM__.RAST.CDS.1830

21. Stearoyl-lipoteichoic acid synthesis n=24 unlinked D-alanine substituted
   24 D-alanine + 24 ATP + Stearoyllipoteichoic acid (n=24), linked, unsubstituted → Stearoyllipoteichoic acid (n=24), linked, D-alanine substituted + 24 AMP + 24 H2O + 24 Diphosphate  (cytosol)
   Genes: Paraclostridium_bifermentans_WYM__.RAST.CDS.1830

22. Anteisopentadecanoyl-lipoteichoic acid synthesis n=24 unlinked D-alanine substituted
   Anteisopentadecanoyllipoteichoic acid (n=24), linked, unsubstituted + 24 D-alanine + 24 ATP → Anteisopentadecanoyllipoteichoic acid (n=24), linked, D-alanine substituted + 24 AMP + 24 H2O + 24 Diphosphate  (cytosol)
   Genes: Paraclostridium_bifermentans_WYM__.RAST.CDS.1830

23. Anteisoheptadecanoyl-lipoteichoic acid synthesis n=24 unlinked D-alanine substituted
   Anteisoheptadecanoyllipoteichoic acid (n=24), linked, unsubstituted + 24 D-alanine + 24 ATP → Anteisoheptadecanoyllipoteichoic acid (n=24), linked, D-alanine substituted + 24 AMP + 24 H2O + 24 Diphosphate  (cytosol)
   Genes: Paraclostridium_bifermentans_WYM__.RAST.CDS.1830

24. Isotetradecanoyl-lipoteichoic acid synthesis n=24 unlinked D-alanine substituted
   24 D-alanine + 24 ATP + Isotetradecanoyllipoteichoic acid (n=24), linked, unsubstituted → Isotetradecanoyllipoteichoic acid (n=24), linked, D-alanine substituted + 24 AMP + 24 H2O + 24 Diphosphate  (cytosol)
   Genes: Paraclostridium_bifermentans_WYM__.RAST.CDS.1830

25. Isopentadecanoyl-lipoteichoic acid synthesis n=24 unlinked D-alanine substituted
   24 D-alanine + 24 ATP + Isopentadecanoyllipoteichoic acid (n=24), linked, unsubstituted → Isopentadecanoyllipoteichoic acid (n=24), linked, D-alanine substituted + 24 AMP + 24 H2O + 24 Diphosphate  (cytosol)
   Genes: Paraclostridium_bifermentans_WYM__.RAST.CDS.1830

26. Isohexadecanoyl-lipoteichoic acid synthesis n=24 unlinked D-alanine substituted
   24 D-alanine + 24 ATP + Isohexadecanoyllipoteichoic acid (n=24), linked, unsubstituted → Isohexadecanoyllipoteichoic acid (n=24), linked, D-alanine substituted + 24 AMP + 24 H2O + 24 Diphosphate  (cytosol)
   Genes: Paraclostridium_bifermentans_WYM__.RAST.CDS.1830

27. Isoheptadecanoyl-lipoteichoic acid synthesis n=24 unlinked D-alanine substituted
   24 D-alanine + 24 ATP + Isoheptadecanoyllipoteichoic acid (n=24), linked, unsubstituted → Isoheptadecanoyllipoteichoic acid (n=24), linked, D-alanine substituted + 24 AMP + 24 H2O + 24 Diphosphate  (cytosol)
   Genes: Paraclostridium_bifermentans_WYM__.RAST.CDS.1830

28. Minor teichoic acid synthesis (n=30)
   30 UDP-N-acetyl-D-galactosamine(2-) + H2O + 30 UDPglucose ⇌ minor teichoic acid (acetylgalactosamine glucose phosphate, n=30) + 30 UDP + 30 UMP  (cytosol)

Genes: Paraclostridium_bifermentans_WYM__.RAST.CDS.1828, Paraclostridium_bifermentans_WYM__.RAST.CDS.1829, Paraclostridium_bifermentans_WYM__.RAST.CDS.1830, Paraclostridium_bifermentans_WYM__.RAST.CDS.1827, Paraclostridium_bifermentans_WYM__.RAST.CDS.2651, Paraclostridium_bifermentans_WYM__.RAST.CDS.1087, Paraclostridium_bifermentans_WYM__.RAST.CDS.2133, Paraclostridium_bifermentans_WYM__.RAST.CDS.427, Paraclostridium_bifermentans_WYM__.RAST.CDS.1967, Paraclostridium_bifermentans_WYM__.RAST.CDS.857, Paraclostridium_bifermentans_WYM__.RAST.CDS.1711

Subsystem: Cell wall biosynthesis